Methionine and cysteine metabolism in Bacillus cereus AH820
Subsystem of AGORA2 Bacillus cereus AH820, a genome-scale metabolic model of Bacillus cereus AH820, version 2.01. It holds 36 reactions and 76 genes.

1. 2-Hydroxy-3-keto-5-methylthiopentenyl-1-phosphate isomerase, EC 5.3.2.5
   2-Hydroxy-3-keto-5-methylthiopentenyl-1-phosphate → 2,3-diketo-5-methylthio-1-phosphopentane  (cytosol)
   Genes: BCAH820_RS20200 or WP_000014199.1

2. Acireductone Synthase (Homo Sapiens)
   2,3-diketo-5-methylthio-1-phosphopentane + H2O → 1,2-Dihydroxy-5-(Methylthio)Pent-1-En-3-One + H+ + phosphate  (cytosol)
   Genes: WP_000027476.1 or BCAH820_RS20205

3. Acireductone Dixoygenase 1 (Homo Sapiens)
   1,2-Dihydroxy-5-(Methylthio)Pent-1-En-3-One + O2 → 2-keto-4-methylthiobutyrate + Formate + H+  (cytosol)
   Genes: BCAH820_RS20215

4. 2-keto-4-methylthiobutyrate transamination, EC 2.6.1.5, 2.6.1.57
   2-keto-4-methylthiobutyrate + L-glutamate → 2-Oxoglutarate + L-methionine  (cytosol)
   Genes: BCAH820_RS20195

5. Methionine Adenosyltransferase, EC 2.5.1.6
   ATP + H2O + L-methionine → S-Adenosyl-L-methionine + phosphate + Diphosphate  (cytosol)
   Genes: BCAH820_RS24315

6. Methyltransferase, EC 2.1.1.-
   5 Methyltetrahydropteroyltri L glutamate + S-Adenosyl-L-homocysteine + H+ ⇌ S-Adenosyl-L-methionine + Tetrahydropteroyltri L glutamate  (cytosol)
   Genes: BCAH820_RS20020 or WP_001007636.1

7. S-Adenosyl-L-methionine DNA cytosine-5--methyltransferase
   S-Adenosyl-L-methionine + DNA cytosine → S-Adenosyl-L-homocysteine + DNA 5-methylcytosine + H+  (cytosol)
   Genes: BCAH820_RS22170

8. Adenosylhomocysteinase, EC 3.3.1.1
   S-Adenosyl-L-homocysteine + H2O ⇌ Adenosine + L-homocysteine  (cytosol)
   Genes: BCAH820_RS08490 or WP_000798745.1 or WP_033641579.1 or WP_000816782.1 or WP_000844897.1 or WP_000709765.1 or WP_001007275.1 or WP_000806338.1 or BCAH820_RS21320 or BCAH820_RS14805 or BCAH820_RS14800 or BCAH820_RS01775 or BCAH820_RS16430 or WP_001064620.1

9. O-Acetyl-L-homoserine acetate-lyase, EC 2.5.1.49
   O-Acetyl-L-homoserine + Reduced thioredoxin + thiosulfate(2-) ⇌ Acetate + H+ + L-homocysteine + Sulfite + Oxidized thioredoxin  (cytosol)
   Genes: BCAH820_RS21310 or BCAH820_RS27345

10. cysteine synthase (Thiosulfate), EC 2.5.1.47
   O-Acetyl-L-serine + Reduced thioredoxin + thiosulfate(2-) ⇌ Acetate + L-cysteine + H+ + Sulfite + Oxidized thioredoxin  (cytosol)
   Genes: BCAH820_RS09420 or BCAH820_RS00385 or WP_001103859.1

11. Cysteine Desulfhydrase, EC 4.4.1.1
   L-cysteine + H2O → Hydrogen sulfide + Ammonium + Pyruvate  (cytosol)
   Genes: BCAH820_RS22155 or (WP_000122276.1 or BCAH820_RS24985 or BCAH820_RS21315 or WP_001175846.1 or WP_001201906.1)

12. cysteine synthase, EC 2.5.1.47
   O-Acetyl-L-serine + Hydrogen sulfide → Acetate + L-cysteine + H+  (cytosol)
   Genes: 405535.8.1815_5.peg or 405535.8.4446_8.peg or 405535.8.75_5.peg

13. O-Acetyl-L-homoserine succinate-lyase (adding cysteine), EC 2.5.1.48
   O-Acetyl-L-homoserine + L-cysteine → Acetate + L-cystathionine + H+  (cytosol)
   Genes: 405535.8.4271.peg

14. Cystathionine G-Lyase, EC 4.4.1.1
   L-cystathionine + H2O → 2-Oxobutanoate + L-cysteine + Ammonium  (cytosol)
   Genes: BCAH820_RS22155

15. O-succinylhomoserine lyase reversible, EC 4.2.99.9
   L-cysteine + O-Succinyl-L-homoserine ⇌ L-cystathionine + H+ + Succinate  (cytosol)
   Genes: WP_000103893.1 or BCAH820_RS21310

16. O-succinylhomoserine lyase (H2S), irreversible, EC 4.2.99.9
   Hydrogen sulfide + O-Succinyl-L-homoserine → H+ + L-homocysteine + Succinate  (cytosol)
   Genes: BCAH820_RS27345

17. Cystathionine Beta-Synthase, EC 4.2.1.22
   L-homocysteine + L-serine → L-cystathionine + H2O  (cytosol)
   Genes: 405535.8.1815_5.peg or 405535.8.4446_8.peg or 405535.8.75_5.peg

18. Methionine Synthase, EC 2.1.1.13
   5-Methyltetrahydrofolate + L-homocysteine → H+ + L-methionine + 5,6,7,8-Tetrahydrofolate  (cytosol)
   Genes: 405535.8.4269.peg

19. methionine g lyase, EC 4.4.1.11
   H2O + L-methionine → 2-Oxobutanoate + Methanethiol + Ammonium  (cytosol)
   Genes: WP_001046582.1

20. L-methionine methanethiol-lyase
   L-methionine ⇌ 2-Aminobut-2-enoate + Methanethiol  (cytosol)
   Genes: WP_001046582.1

21. L-methionine-S-oxide reductase, reversible, EC 1.8.4.13, 1.8.4.14
   L-Methionine Sulfoxide + Reduced thioredoxin ⇌ H2O + L-methionine + Oxidized thioredoxin  (cytosol)
   Genes: BCAH820_RS27490 or BCAH820_RS09470

22. 5 methyltetrahydropteroyltriglutamate homocysteine S methyltransferase, EC 2.1.1.14
   5 Methyltetrahydropteroyltri L glutamate + L-homocysteine → L-methionine + Tetrahydropteroyltri L glutamate  (cytosol)
   Genes: 405535.8.4011_18.peg

23. 3-sulfolactate bisulfite-lyase
   3-Sulfolactate ⇌ H+ + Pyruvate + Sulfite  (cytosol)
   Genes: WP_003168681.1 or BCAH820_RS15965 or BCAH820_RS26405 or WP_000581467.1 or BCAH820_RS04550 or WP_000349666.1

24. 3-Mercaptopyruvate:Cyanide Sulfurtransferase, EC 2.8.1.2
   3-mercaptopyruvate + Sulfite → Pyruvate + thiosulfate(2-)  (cytosol)
   Genes: WP_000815862.1 or BCAH820_RS20610

25. S-adenosylhomocysteine nucleosidase reversible, EC 3.2.2.9
   S-Adenosyl-L-homocysteine + H2O ⇌ Adenine + S-Ribosyl-L-homocysteine  (cytosol)
   Genes: (BCAH820_RS22165 or BCAH820_RS14370 or WP_000218300.1 or BCAH820_RS14375 or BCAH820_RS12930) and (BCAH820_RS22165 or BCAH820_RS14370 or BCAH820_RS12930 or BCAH820_RS14375)

26. S-ribosylhomocysteine cleavage enzyme, EC 4.4.1.21
   S-Ribosyl-L-homocysteine → 4,5-dihydroxy-2,3-pentanedione + L-homocysteine  (cytosol)
   Genes: WP_001141369.1 or BCAH820_RS24445

27. S-adenosyl-L-methionine:(S)-corytuberine N-methyltransferase
   S-Adenosyl-L-methionine + (S)-Corytuberine ⇌ S-Adenosyl-L-homocysteine + Magnoflorine  (cytosol)
   Genes: BCAH820_RS06475

28. S-adenosyl-L-methionine:S-adenosyl-L-methionine 3-amino-3-carboxypropyltransferase
   3 S-Adenosyl-L-methionine ⇌ 3 5-Methylthioadenosine + 4 H+ + Nicotianamine  (cytosol)
   Genes: WP_001103859.1 or BCAH820_RS00385 or BCAH820_RS09420

29. homoserine O-trans-acetylase, EC 2.3.1.31
   Acetyl-CoA + L-homoserine ⇌ O-Acetyl-L-homoserine + CoA  (cytosol)
   Genes: 405535.8.4843.peg

30. homoserine O-succinyltransferase, EC 2.3.1.46
   L-homoserine + Succinyl-CoA → CoA + O-Succinyl-L-homoserine  (cytosol)
   Genes: 405535.8.5483.peg

31. O-succinylhomoserine lyase (elimination)
   H2O + O-Succinyl-L-homoserine → 2-Oxobutanoate + H+ + Ammonium + Succinate  (cytosol)
   Genes: BCAH820_RS21310 or WP_000103893.1

32. 3-Mercaptolactate:NAD+ Oxidoreductase, EC 1.1.1.27
   3-Mercaptolactate + NAD+ ⇌ H+ + 3-mercaptopyruvate + NADH  (cytosol)
   Genes: WP_000820659.1 or BCAH820_RS09835 or BCAH820_RS24795 or BCAH820_RS25445 or WP_000715339.1 or WP_000715326.1

33. 3-Mercaptopyruvate Sulfurtransferase, EC 2.8.1.2
   hydrogen cyanide + 3-mercaptopyruvate → H+ + Pyruvate + thiocyanate  (cytosol)
   Genes: WP_000815862.1 or BCAH820_RS20610

34. RE3009C
   Phosphoadenosine phosphosulfate + Reduced thioredoxin → 2 H+ + adenosine 3,5-bismonophosphate(4-) + Sulfite + Oxidized thioredoxin  (cytosol)
   Genes: BCAH820_RS07615 and BCAH820_RS07615

35. Serine acetyltransferase (EC 2.3.1.30)
   Acetyl-CoA + L-serine → O-Acetyl-L-serine + CoA  (cytosol)
   Genes: 405535.8.3987_3.peg or 405535.8.97_1.peg

36. L-Serine Ammonia-Lyase Ec:4.3.1.17
   L-serine → Ammonium + Pyruvate  (cytosol)
   Genes: (BCAH820_RS20725 or BCAH820_RS16405) and (BCAH820_RS20720 or BCAH820_RS16400)